GCA_000010425.1 (dienerlab/2026_strain_course): TCA cycle VIII (Chlamydia)
Organism: an organism or community that the file does not name
18 reactions and 6 genes.

- 2-Oxoglutarate + L-Aspartate ⇌ L-Glutamate + Oxaloacetate in the cytosol. L-Aspartate:2-oxoglutarate aminotransferase (EC 2.6.1.1, 2.6.1.57, 2.6.1.27), encoded by AP009256_1_205 or AP009256_1_254.
- 2-Oxoglutarate + L-Phenylalanine ⇌ L-Glutamate + Phenylpyruvate in the cytosol. L-Phenylalanine:2-oxoglutarate aminotransferase (EC 2.6.1.1, 2.6.1.57, 2.6.1.27), encoded by AP009256_1_205 or AP009256_1_254.
- 2-Oxoglutarate + L-Tyrosine ⇌ L-Glutamate + p-hydroxyphenylpyruvate in the cytosol. L-Tyrosine:2-oxoglutarate aminotransferase (EC 2.6.1.1, 2.6.1.57, 2.6.1.27), encoded by AP009256_1_205 or AP009256_1_254.
- 2-Oxoglutarate + L-Cysteine ⇌ L-Glutamate + Mercaptopyruvate in the cytosol. L-Cysteine:2-oxoglutarate aminotransferase (EC 2.6.1.1, 2.6.1.57, 2.6.1.27), encoded by AP009256_1_205 or AP009256_1_254.
- 2-Oxoglutarate + L-Cysteate ⇌ L-Glutamate + 3-Sulfopyruvate in the cytosol. L-Cysteate:2-oxoglutarate aminotransferase (EC 2.6.1.1, 2.6.1.57, 2.6.1.27), encoded by AP009256_1_205 or AP009256_1_254.
- 2-Oxoglutarate + 3-Sulfinoalanine ⇌ L-Glutamate + 3-Sulfinopyruvate in the cytosol. 3-Sulfino-L-alanine:2-oxoglutarate aminotransferase (EC 2.6.1.1, 2.6.1.57, 2.6.1.27), encoded by AP009256_1_205 or AP009256_1_254.
- 2-Oxoglutarate + (2S,4R)-2-amino-4-hydroxypentanedioate ⇌ L-Glutamate + (2R)-2-hydroxy-4-oxopentanedioate in the cytosol. L-erythro-4-Hydroxyglutamate:2-oxoglutarate aminotransferase (EC 2.6.1.1, 2.6.1.57, 2.6.1.27), encoded by AP009256_1_205 or AP009256_1_254.
- L-Malate ⇌ H2O + Fumarate in the cytosol. (S)-malate hydro-lyase (fumarate-forming) (EC 4.2.1.2), no gene assigned.
- Fumarate + Menaquinol 8 → Succinate + Menaquinone 8 in the cytosol. fumarate reductase (EC 1.3.5.1), encoded by AP009256_1_613.
- ATP + CoA + Succinate ⇌ Phosphate + ADP + Succinyl-CoA in the cytosol. Succinate:CoA ligase (ADP-forming) (EC 6.2.1.5), encoded by AP009256_1_835 and AP009256_1_836.
- Succinate + Ubiquinone-8 → Fumarate + Ubiquinol-8 in the cytosol. fumarate reductase complex (i.e. FRD, involved in anaerobic respiration, repressed in aerobic respiration) (EC 1.3.5.1), encoded by AP009256_1_613.
- Fumarate + 2-Demethylmenaquinol 8 → Succinate + 2-Demethylmenaquinone 8 in the cytosol. fumarate reductase (EC 1.3.5.1), encoded by AP009256_1_613.
- Succinate + Ubiquinone-6 → Fumarate + Ubiquinol-6 in the cytosol. Succinic dehydrogenase (EC 1.3.5.1), encoded by AP009256_1_613.
- Fumarate + Menaquinol6 → Succinate + Menaquinone6 in the cytosol. fumarate reductase (EC 1.3.5.1), encoded by AP009256_1_613.
- Fumarate [cytosol] + mql7 [extracellular space] ⇌ Succinate [cytosol] + Menaquinone 7 [extracellular space]. succinate dehydrogenase (menaquinol 7:0 proton) (EC 1.3.5.1), encoded by AP009256_1_613.
- Fumarate [cytosol] + methymenaquinol 7 [extracellular space] → Succinate [cytosol] + methylmenaquinone 7 [extracellular space]. succinate dehydrogenase (methylmenaquinol 7: 0proton) (EC 1.3.5.1), encoded by AP009256_1_613.
- H+ + ATP + CoA + Itaconate ⇌ Phosphate + ADP + Itaconyl-CoA in the cytosol. Itaconate:CoA ligase (ADP-forming) (EC 6.2.1.5), encoded by AP009256_1_835 and AP009256_1_836.
- NAD + 2-Oxoglutarate + CoA → CO2 + NADH + Succinyl-CoA in the cytosol. 2-Oxoglutarate dehydrogenase complex (EC 1.8.1.4), encoded by AP009256_1_982.